Organism: Homo sapiens
Category: Metabolite Pathway / Metabolic

Description
A triglyceride (TG, triacylglycerol, TAG, or triacylglyceride) is an ester derived from glycerol and three fatty acids. Triglycerides are the main constituents of body fat in humans and other animals, as well as vegetable fat. They are also present in the blood to enable the bidirectional transference of adipose fat and blood glucose from the liver, and are a major component of human skin oils. (Wikipedia) De novo biosynthesis of triglycerides is also known as the phosphatidic acid pathway, and it is mainly associated with the liver and adipose tissue. All membrane-localized enzymes are coloured dark green in the image. First, dihydroxyacetone phosphate (or glycerone phosphate) from glycolysis is used by the cytosolic enzyme glycerol-3-phosphate dehydrogenase [NAD(+)] to synthesize sn-glycerol 3-phosphate. Second, the mitochondrial outer membrane enzyme glycerol-3-phosphate acyltransferase esterifies an acyl-group to the sn-1 position of sn-glycerol 3-phosphate to form 1-acyl-sn-glycerol 3-phosphate (lysophosphatidic acid or LPA). The next three steps are localized to the endoplasmic reticulum membrane. The enzyme 1-acyl-sn-glycerol-3-phosphate acyltransferase converts LPA into phosphatidic acid (1,2-diacyl-sn-glycerol 3-phosphate) by esterifying an acyl-group to the sn-2 position of the glycerol backbone. Next, magnesium-dependent phosphatidate phosphatase catalyzes the conversion of phosphatidic acid into diacylglycerol. Last, the enzyme diacylglycerol O-acyltransferase synthesizes triacylglycerol from diacylglycerol and a fatty acyl-CoA.

Reactions
1. NADH + Dihydroxyacetone phosphate + Hydrogen Ion => NAD + Glycerol 3-phosphate; enzyme: Glycerol-3-phosphate dehydrogenase [NAD(+)], cytoplasmic (GPD1)
2. Gondoyl-CoA + Glycerol 3-phosphate => Coenzyme A + LPA(20:1(11Z)/0:0); enzyme: Glycerol-3-phosphate acyltransferase 1, mitochondrial (GPAM)
3. LPA(20:1(11Z)/0:0) + Palmityl-CoA => Coenzyme A + PA(20:1(11Z)/16:0); enzyme: 1-acyl-sn-glycerol-3-phosphate acyltransferase alpha (AGPAT1)
4. Water + PA(20:1(11Z)/16:0) => DG(20:1(11Z)/16:0/0:0) + Phosphate; enzyme: Phosphatidate phosphatase LPIN1 (LPIN1)
5. DG(20:1(11Z)/16:0/0:0) + Eicosadienoyl-CoA => Coenzyme A + TG(20:1(11Z)/16:0/20:2(11Z,14Z)); enzyme: Diacylglycerol O-acyltransferase 1 (DGAT1)

Linked pathways
Glycolysis via Dihydroxyacetone phosphate

Proteins
Glycerol-3-phosphate acyltransferase 1, mitochondrial (GPAM, Q9HCL2); Glycerol-3-phosphate dehydrogenase [NAD(+)], cytoplasmic (GPD1, P21695); 1-acyl-sn-glycerol-3-phosphate acyltransferase alpha (AGPAT1, Q99943); Diacylglycerol O-acyltransferase 1 (DGAT1, O75907); Phosphatidate phosphatase LPIN1 (LPIN1, Q14693)

Metabolites
Coenzyme A; DG(20:1(11Z)/16:0/0:0); Dihydroxyacetone phosphate; Eicosadienoyl-CoA; Glycerol 3-phosphate; Gondoyl-CoA; Hydrogen Ion; LPA(20:1(11Z)/0:0); NAD; NADH; PA(20:1(11Z)/16:0); Palmityl-CoA; Phosphate; TG(20:1(11Z)/16:0/20:2(11Z,14Z)); Water

References
PMID 18238778, PMID 21873652, PMID 16214399, PMID 8944226, PMID 24549054, PMID 7772607, PMID 14702039, PMID 17974005

Pathway: De Novo Triacylglycerol Biosynthesis TG(20:1(11Z)/16:0/20:2(11Z,14Z)) (SMP0034424, PW035326)